ATP-driven transport in an organism or community that the file does not name
Subsystem of SRR9220455.asm1 (Gibbons-Lab/2021_microbiome_course_data), a genome-scale metabolic model of an organism or community that the file does not name. It holds 13 reactions and 17 genes.
The model file names no subsystems; reactions are grouped by the subsystem or pathway that their identifiers have in BiGG, VMH, KEGG or MetaCyc, so a group may be only a fragment of its pathway.

- L-Arginine [extracellular space] + ATP [cytosol] + H2O [cytosol] => ADP [cytosol] + L-Arginine [cytosol] + H+ [cytosol] + Phosphate [cytosol]. L-arginine transport via ABC system (EC 3.6.3.21), encoded by k141_20_66 or k141_28_57 or k141_28_58 or k141_31_83 or (k141_31_82 and k141_31_83) or (k141_28_57 and k141_31_81 and k141_31_83).
- L-Asparagine [extracellular space] + ATP [cytosol] + H2O [cytosol] => ADP [cytosol] + L-Asparagine [cytosol] + H+ [cytosol] + Phosphate [cytosol]. L-asparagine transport via ABC system, encoded by k141_20_66 or k141_28_57 or k141_28_58 or k141_31_83.
- ATP [cytosol] + Glycine [extracellular space] + H2O [cytosol] => ADP [cytosol] + Glycine [cytosol] + H+ [cytosol] + Phosphate [cytosol]. Glycine transport via ABC system, encoded by k141_20_66 or k141_28_57 or k141_28_58 or k141_31_83.
- ATP [cytosol] + H2O [cytosol] + L-Lysine [extracellular space] => ADP [cytosol] + H+ [cytosol] + L-Lysine [cytosol] + Phosphate [cytosol]. L-lysine transport via ABC system (EC 3.6.3.21), encoded by k141_20_66 or k141_28_57 or k141_28_58 or k141_31_83.
- ATP [cytosol] + H2O [cytosol] + Sodium [extracellular space] => ADP [cytosol] + H+ [cytosol] + Sodium [cytosol] + Phosphate [cytosol]. NAabc, encoded by k141_27_250.
- ATP [cytosol] + H2O [cytosol] + Nitrate [extracellular space] => ADP [cytosol] + H+ [cytosol] + Nitrate [cytosol] + Phosphate [cytosol]. NO3abc, encoded by k141_122_180 or k141_20_66.
- ATP [cytosol] + H2O [cytosol] + L-Phenylalanine [extracellular space] => ADP [cytosol] + H+ [cytosol] + L-Phenylalanine [cytosol] + Phosphate [cytosol]. PHEabc, encoded by k141_20_66 or k141_28_57 or k141_28_58 or k141_31_83.
- ATP [cytosol] + H2O [cytosol] + Phosphonate [extracellular space] => ADP [cytosol] + H+ [cytosol] + Phosphate [cytosol] + Phosphonate [cytosol]. PPATabc, encoded by k141_33_93 or k141_33_94.
- ATP [cytosol] + H2O [cytosol] + Raffinose [extracellular space] => ADP [cytosol] + H+ [cytosol] + Phosphate [cytosol] + Raffinose [cytosol]. Raffinose transport via ABC system (import), encoded by k141_33_27 and k141_33_28 and k141_33_29.
- ATP [cytosol] + H2O [cytosol] + L-Serine [extracellular space] => ADP [cytosol] + H+ [cytosol] + Phosphate [cytosol] + L-Serine [cytosol]. L-serine transport via ABC system, encoded by k141_20_66 or k141_28_57 or k141_28_58 or k141_31_83.
- ATP [cytosol] + H2O [cytosol] + L-Threonine [extracellular space] => ADP [cytosol] + H+ [cytosol] + Phosphate [cytosol] + L-Threonine [cytosol]. L-threonine transport via ABC system, encoded by k141_20_66 or k141_28_57 or k141_28_58 or k141_31_83 or (k141_34_79 and k141_34_80 and k141_34_81 and k141_34_82).
- ATP [cytosol] + H2O [cytosol] + L-Tryptophan [extracellular space] => ADP [cytosol] + H+ [cytosol] + Phosphate [cytosol] + L-Tryptophan [cytosol]. TRPabc, encoded by k141_20_66 or k141_28_57 or k141_28_58 or k141_31_83.
- ATP [cytosol] + H2O [cytosol] + L-Tyrosine [extracellular space] => ADP [cytosol] + H+ [cytosol] + Phosphate [cytosol] + L-Tyrosine [cytosol]. TYRabc, encoded by k141_20_66 or k141_28_57 or k141_28_58 or k141_31_83.

Genes: k141_20_66, k141_28_57, k141_28_58, k141_31_83, k141_31_82, k141_31_81, k141_27_250, k141_122_180, k141_33_93, k141_33_94, k141_33_27, k141_33_28, k141_33_29, k141_34_79, k141_34_80, k141_34_81, k141_34_82